# Vancomycin resistance - Limosilactobacillus reuteri subsp. reuteri DSM 20016
KEGG pathway lre01502
Organism: Limosilactobacillus reuteri subsp. reuteri DSM 20016 (Prokaryotes > Bacteria > Bacilli > Limosilactobacillus)
The steps and any description are KEGG's general ones. This genome's genes are matched to them by orthology.
Class: Human Diseases > Drug resistance: antimicrobial

Genes
  Lreu_0477: D-alanine--D-alanine ligase [K01921; EC 6.3.2.4]
  Lreu_0255: alanine racemase [K01775; EC 5.1.1.1]
  Lreu_0243: UDP-N-acetylmuramoyl-tripeptide--D-alanyl-D-alanine ligase [K01929; EC 6.3.2.10]
  Lreu_0588: Phospho-N-acetylmuramoyl-pentapeptide-transferase [K01000; EC 2.7.8.13]
  Lreu_0590: UDP-N-acetylglucosamine--N-acetylmuramyl-(pentapeptide) pyrophosphoryl-undecaprenol N-acetylglucosamine transferase [K02563; EC 2.4.1.227]
